Organism: Rattus norvegicus
Category: Metabolic

## Reactions
1. NADH + Dihydroxyacetone phosphate + Hydrogen Ion => NAD + Glycerol 3-phosphate; enzyme: Glycerol-3-phosphate dehydrogenase [NAD(+)], cytoplasmic (Gpd1l)
2. Anteisopentacosanoyl-CoA + Glycerol 3-phosphate => Coenzyme A + LPA(a-25:0/0:0); enzyme: Glycerol-3-phosphate acyltransferase 2, mitochondrial (Gpat2)
3. Transport: LPA(a-25:0/0:0) [Mitochondrial Outer Membrane] => LPA(a-25:0/0:0) [Endoplasmic Reticulum Membrane]
4. LPA(a-25:0/0:0) + Isohexadecanoyl-CoA => Coenzyme A + PA(a-25:0/i-16:0); enzyme: 1-acylglycerol-3-phosphate O-acyltransferase 1
5. Water + PA(a-25:0/i-16:0) => Phosphate + DG(a-25:0/i-16:0/0:0); enzyme: Lipin 2
6. Isooctadecanoyl-CoA + DG(a-25:0/i-16:0/0:0) => Coenzyme A + TG(a-25:0/i-16:0/i-18:0); enzyme: Diacylglycerol O-acyltransferase (Dgat1)

## Linked pathways
Glycolysis via Dihydroxyacetone phosphate

## Proteins
Glycerol-3-phosphate dehydrogenase [NAD(+)] (Gpd1l, D3ZAP9); Glycerol-3-phosphate acyltransferase 2, mitochondrial (Gpat2, D3ZI76); 1-acylglycerol-3-phosphate O-acyltransferase 1; Lipin 2; Diacylglycerol O-acyltransferase 1 (Dgat1, Q9ERM3)

## Metabolites
Anteisopentacosanoyl-CoA; Coenzyme A; DG(a-25:0/i-16:0/0:0); Dihydroxyacetone phosphate; Glycerol 3-phosphate; Hydrogen Ion; Isohexadecanoyl-CoA; Isooctadecanoyl-CoA; LPA(a-25:0/0:0); NAD; NADH; PA(a-25:0/i-16:0); Phosphate; TG(a-25:0/i-16:0/i-18:0); Water

## Description
A triglyceride (TG, triacylglycerol, TAG, or triacylglyceride) is an ester derived from glycerol and three fatty acids. Triglycerides are the main constituents of body fat in humans and other animals, as well as vegetable fat. They are also present in the blood to enable the bidirectional transference of adipose fat and blood glucose from the liver, and are a major component of human skin oils (Wikipedia). De novo biosynthesis of triglycerides is also known as the phosphatidic acid pathway, and it is mainly associated with the liver and adipose tissue. All membrane-localized enzymes are coloured dark green in the image. First, dihydroxyacetone phosphate (or glycerone phosphate) from glycolysis is used by the cytosolic enzyme glycerol-3-phosphate dehydrogenase [NAD(+)] to synthesize sn-glycerol 3-phosphate. Second, the mitochondrial outer membrane enzyme glycerol-3-phosphate acyltransferase esterifies an acyl-group to the sn-1 position of sn-glycerol 3-phosphate to form 1-acyl-sn-glycerol 3-phosphate (lysophosphatidic acid or LPA). The next three steps are localized to the endoplasmic reticulum membrane. The enzyme 1-acyl-sn-glycerol-3-phosphate acyltransferase converts LPA into phosphatidic acid (1,2-diacyl-sn-glycerol 3-phosphate) by esterifying an acyl-group to the sn-2 position of the glycerol backbone. Next, magnesium-dependent phosphatidate phosphatase catalyzes the conversion of phosphatidic acid into diacylglycerol. Last, the enzyme diacylglycerol O-acyltransferase synthesizes triacylglycerol from diacylglycerol and a fatty acyl-CoA.

Pathway: De Novo Triacylglycerol Biosynthesis TG(a-25:0/i-16:0/i-18:0) (SMP0107203, PW108244)